Nucleotide salvage pathway in Salmonella enterica subsp enterica serovar Enteritidis str 648899 3 17
Subsystem of AGORA2 Salmonella enterica subsp enterica serovar Enteritidis str 648899 3 17, a genome-scale metabolic model of Salmonella enterica subsp enterica serovar Enteritidis str 648899 3 17, version 2.01. It holds 4 reactions and 6 genes.

1. Adenine Phosphoribosyltransferase, EC 2.4.2.7, 2.4.2.8
   Adenine + 5-Phospho-alpha-D-ribose 1-diphosphate => AMP + Diphosphate  (cytosol)
   Genes: WP_000127350.1 or SEEE9317_RS34830
   Rhea 16612; KEGG R00190; MetaNetX MNXR95482

2. Guanine Phosphoribosyltransferase, EC 2.4.2.22, 2.4.2.7, 2.4.2.8
   Guanine + 5-Phospho-alpha-D-ribose 1-diphosphate => GMP + Diphosphate  (cytosol)
   Genes: SEEE9317_RS45455 or SEEE9317_RS34590
   Rhea 25427; KEGG R01229; MetaNetX MNXR100409

3. Hypoxanthine Phosphoribosyltransferase (Hypoxanthine), EC 2.4.2.8
   Hypoxanthine + 5-Phospho-alpha-D-ribose 1-diphosphate => IMP + Diphosphate  (cytosol)
   Genes: SEEE9317_RS45455
   Rhea 17976; KEGG R01132; MetaNetX MNXR100752

4. uracil phosphoribosyltransferase, EC 2.4.2.9
   5-Phospho-alpha-D-ribose 1-diphosphate + uracil => Diphosphate + UMP  (cytosol)
   Genes: (WP_000706208.1 or SEEE9317_RS37870) and unknown gene
   KEGG R00966; MetaNetX MNXR105142

Genes: WP_000127350.1, SEEE9317_RS34830, SEEE9317_RS45455, SEEE9317_RS34590, WP_000706208.1, SEEE9317_RS37870